One subsystem of AGORA2 Haemophilus influenzae PittGG, a genome-scale metabolic model of Haemophilus influenzae PittGG, version 2.01: 30 reactions and 16 genes.
Reactions are grouped by the subsystem they have in other AGORA2 strains.

1. 3-deoxy-D-manno-octulosonic-acid 8-phosphate synthease, reversible, EC 2.5.1.55
   D-Arabinose 5-phosphate + H2O + Phosphoenolpyruvate ⇌ 3-Deoxy-D-manno-octulosonate 8-phosphate + phosphate  (cytoplasm)
   Genes: Haemophilus_influenzae_PittGG__.RAST.CDS.34

2. 3-deoxy-manno-octulosonate-8-phosphatase, EC 3.1.3.45
   H2O + 3-Deoxy-D-manno-octulosonate 8-phosphate → 3-Deoxy-D-manno-2-octulosonate + phosphate  (cytoplasm)
   Genes: Haemophilus_influenzae_PittGG__.RAST.CDS.425

3. 3-deoxy-manno-octulosonate cytidylyltransferase, EC 2.7.7.38
   CTP + 3-Deoxy-D-manno-2-octulosonate → CMP-3-deoxy-D-manno-octulosonate + Diphosphate  (cytoplasm)
   Genes: Haemophilus_influenzae_PittGG__.RAST.CDS.562

4. 3-deoxy-D-manno-octulosonic acid transferase, EC 2.4.99.13
   CMP-3-deoxy-D-manno-octulosonate + KDO-lipid IV(A) ⇌ CMP + H+ + KDO(2)-lipid IV(A)  (cytoplasm)

5. Endotoxin Synthesis (lauroyl transferase), EC 2.3.1.-
   Dodecanoyl-ACP (n-C12:0ACP) + KDO(2)-lipid IV(A) → acyl carrier protein + KDO(2)-lipid IV(A) with laurate  (cytoplasm)
   Genes: Haemophilus_influenzae_PittGG__.RAST.CDS.720 or Haemophilus_influenzae_PittGG__.RAST.CDS.66

6. Endotoxin Synthesis (myristoyl transferase), EC 2.3.1.-
   KDO(2)-lipid IV(A) with laurate + Myristoyl-ACP (n-C14:0ACP) → acyl carrier protein + KDO(2)-lipid (A)  (cytoplasm)

7. heptosyltransferase I (LPS core synthesis), EC 2.4.1.-
   ADP-L-glycero-D-manno-heptose + KDO(2)-lipid (A) → ADP + H+ + heptosyl-kdo2-lipidA  (cytoplasm)

8. heptosyltransferase II (LPS core synthesis), EC 2.4.1.-
   ADP-L-glycero-D-manno-heptose + heptosyl-kdo2-lipidA → ADP + H+ + heptosyl-heptosyl-kdo2-lipidA  (cytoplasm)
   Genes: Haemophilus_influenzae_PittGG__.RAST.CDS.1841 or Haemophilus_influenzae_PittGG__.RAST.CDS.818 or Haemophilus_influenzae_PittGG__.RAST.CDS.1179

9. LPS heptose kinase I (LPS core synthesis), EC 2.7.1.166
   ATP + heptosyl-heptosyl-kdo2-lipidA → ADP + H+ + phospho-heptosyl-heptosyl-kdo2-lipidA  (cytoplasm)

10. heptosyltransferase III (LPS core synthesis), EC 2.4.1.-
   ADP-L-glycero-D-manno-heptose + phospho-heptosyl-heptosyl-kdo2-lipidA → ADP + H+ + heptosyl-phospho-heptosyl-heptosyl-kdo2-lipidA  (cytoplasm)

11. LPS heptose kinase II (LPS core synthesis), EC 2.7.1.167
   ATP + heptosyl-phospho-heptosyl-heptosyl-kdo2-lipidA → ADP + H+ + phospho-heptosyl-phospho-heptosyl-heptosyl-kdo2-lipidA  (cytoplasm)

12. 3-deoxy-D-manno-octulosonic acid transferase III (LPS core biosynthesis), EC 2.4.99.12
   CMP-3-deoxy-D-manno-octulosonate + phospho-heptosyl-phospho-heptosyl-heptosyl-kdo2-lipidA → CMP + H+ + kdo-phospho-heptosyl-phospho-heptosyl-heptosyl-kdo2-lipidA  (cytoplasm)

13. rhamnosyltransferase I (LPS core biosynthesis), EC 2.4.1.-
   dTDP-L-rhamnose + kdo-phospho-heptosyl-phospho-heptosyl-heptosyl-kdo2-lipidA → dTDP + H+ + inner core oligosaccharide lipid A (E coli)  (cytoplasm)

14. glucosyltransferase I (LPS core synthesis), EC 2.4.1.-
   inner core oligosaccharide lipid A (E coli) + UDPglucose → glucosyl-inner core oligosaccharide lipid A + H+ + UDP  (cytoplasm)

15. galactosyltransferase I (LPS core synthesis), EC 2.4.1.-
   glucosyl-inner core oligosaccharide lipid A + UDPglucose → galactosyl-glucosyl-inner core oligosaccharide lipid A + H+ + UDP  (cytoplasm)

16. glucosyltransferase II (LPS core synthesis), EC 2.4.1.-
   galactosyl-glucosyl-inner core oligosaccharide lipid A + UDPglucose → glucosyl-galactosyl-glucosyl-inner core oligosaccharide lipid A + H+ + UDP  (cytoplasm)

17. glucosyltransferase III (LPS core synthesis), EC 2.4.1.-
   glucosyl-galactosyl-glucosyl-inner core oligosaccharide lipid A + UDPglucose → glucosyl-glucosyl-galactosyl-glucosyl-inner core oligosaccharide lipid A + H+ + UDP  (cytoplasm)

18. heptosyltransferase IV (LPS core synthesis), EC 2.4.1.56
   ADP-L-glycero-D-manno-heptose + glucosyl-glucosyl-galactosyl-glucosyl-inner core oligosaccharide lipid A → ADP + core oligosaccharide lipid A + H+  (cytoplasm)

19. 3-deoxy-D-manno-octulosonic acid transferase, EC 2.4.99.12
   CMP-3-deoxy-D-manno-octulosonate + 2,3,23-Tetrakis(beta-hydroxymyristoyl)-D-glucosaminyl-1,6-beta-D-glucosamine 1,4-bisphosphate → CMP + H+ + KDO-lipid IV(A)  (cytoplasm)

20. sedoheptulose 7-phosphate isomerase (reversible), EC 5.3.1.-
   Sedoheptulose 7-phosphate ⇌ D-Glycero-D-manno-heptose 7-phosphate  (cytoplasm)

21. D-glycero-D-manno-heptose 7-phosphate kinase, EC 2.7.1.167, 2.7.7.70
   ATP + D-Glycero-D-manno-heptose 7-phosphate → ADP + D-Glycero-D-manno-heptose 1,7-bisphosphate + H+  (cytoplasm)

22. D-glycero-D-manno-heptose 1,7-bisphosphate phosphatase, EC 3.1.3.82, 3.1.3.83
   D-Glycero-D-manno-heptose 1,7-bisphosphate + H2O → D-Glycero-D-manno-heptose 1-phosphate + phosphate  (cytoplasm)
   Genes: Haemophilus_influenzae_PittGG__.RAST.CDS.1423

23. D-glycero-D-manno-hepose 1-phosphate adenyltransferase, EC 2.7.1.167, 2.7.7.70
   ATP + D-Glycero-D-manno-heptose 1-phosphate + H+ → ADP-D-glycero-D-manno-heptose + Diphosphate  (cytoplasm)

24. ADP-D-glycero-D-manno-heptose epimerase, EC 5.1.3.20
   ADP-D-glycero-D-manno-heptose → ADP-L-glycero-D-manno-heptose  (cytoplasm)
   Genes: Haemophilus_influenzae_PittGG__.RAST.CDS.1851

25. dTDP-4-dehydrorhamnose reductase, reversible, EC 1.1.1.133
   dTDP-4-dehydro-6-deoxy-L-mannose(2-) + H+ + NADPH ⇌ dTDP-L-rhamnose + NADP+  (cytoplasm)

26. UDP-3-O-acetylglucosamine deacetylase, EC 3.5.1.108
   H2O + UDP-3-O-(3-hydroxytetradecanoyl)-N-acetylglucosamine → Acetate + UDP-3-O-(3-hydroxytetradecanoyl)-D-glucosamine  (cytoplasm)
   Genes: Haemophilus_influenzae_PittGG__.RAST.CDS.1882

27. UDP-3-O-(3-hydroxymyristoyl)glucosamine acyltransferase, EC 2.3.1.191
   (R)-3-Hydroxytetradecanoyl-[acyl-carrier protein] + UDP-3-O-(3-hydroxytetradecanoyl)-D-glucosamine → acyl carrier protein + H+ + UDP-2,3-bis(3-hydroxytetradecanoyl)glucosamine  (cytoplasm)
   Genes: Haemophilus_influenzae_PittGG__.RAST.CDS.1638

28. Lipid A disaccaride synthase, EC 2.4.1.182
   2,3-Bis(3-hydroxytetradecanoyl)-beta-D-glucosaminyl 1-phosphate + UDP-2,3-bis(3-hydroxytetradecanoyl)glucosamine → H+ + Lipid A Disaccharide + UDP  (cytoplasm)
   Genes: Haemophilus_influenzae_PittGG__.RAST.CDS.1791

29. Tetraacyldisaccharide 4kinase, EC 2.7.1.130
   ATP + Lipid A Disaccharide → ADP + H+ + 2,3,23-Tetrakis(beta-hydroxymyristoyl)-D-glucosaminyl-1,6-beta-D-glucosamine 1,4-bisphosphate  (cytoplasm)
   Genes: Haemophilus_influenzae_PittGG__.RAST.CDS.564 or Haemophilus_influenzae_PittGG__.RAST.CDS.563

30. UDP-sugar hydrolase, EC 3.6.1.45
   H2O + UDP-2,3-bis(3-hydroxytetradecanoyl)glucosamine → 2 H+ + 2,3-Bis(3-hydroxytetradecanoyl)-beta-D-glucosaminyl 1-phosphate + UMP  (cytoplasm)
   Genes: Haemophilus_influenzae_PittGG__.RAST.CDS.1437

Genes: Haemophilus_influenzae_PittGG__.RAST.CDS.1851, Haemophilus_influenzae_PittGG__.RAST.CDS.720, Haemophilus_influenzae_PittGG__.RAST.CDS.66, Haemophilus_influenzae_PittGG__.RAST.CDS.1423, Haemophilus_influenzae_PittGG__.RAST.CDS.1841, Haemophilus_influenzae_PittGG__.RAST.CDS.818, Haemophilus_influenzae_PittGG__.RAST.CDS.1179, Haemophilus_influenzae_PittGG__.RAST.CDS.562, Haemophilus_influenzae_PittGG__.RAST.CDS.425, Haemophilus_influenzae_PittGG__.RAST.CDS.34, Haemophilus_influenzae_PittGG__.RAST.CDS.1791, Haemophilus_influenzae_PittGG__.RAST.CDS.564, Haemophilus_influenzae_PittGG__.RAST.CDS.563, Haemophilus_influenzae_PittGG__.RAST.CDS.1638, Haemophilus_influenzae_PittGG__.RAST.CDS.1882, Haemophilus_influenzae_PittGG__.RAST.CDS.1437

Subsystem: Lipopolysaccharide biosynthesis